model (chan-csu/OptForce_Bdoh), a genome-scale metabolic model of an organism or community that the file does not name: subsystems with one or two reactions (part 2 of 2)
The model file names no subsystems; reactions are grouped by the subsystem or pathway that their identifiers have in BiGG, VMH, KEGG or MetaCyc, so a group may be only a fragment of its pathway.

oxalate degradation II
1. formyl-CoA:oxalate CoA-transferase
   Oxalate + Formyl-CoA <=> Formate + Oxalyl-CoA
   Genes: CLAU_1741

fructose degradation
1. ATP:D-fructose-1-phosphate 6-phosphotransferase
   ATP + D-fructose-1-phosphate => H+ + ADP + 1,6-di-O-phosphonato-beta-D-fructofuranose
   Genes: CLAU_0138

superpathway of L-serine and glycine biosynthesis I
1. L-O-Phosphoserine phosphohydrolase
   H2O + phosphoserine <=> Phosphate + L-Serine
   Genes: CLAU_0799

superpathway of (R,R)-butanediol biosynthesis
1. (2S)-2-hydroxy-2-methyl-3-oxobutanoate carboxy-lyase [(3R)-3-hydroxybutan-2-one-forming]
   H+ + (2S)-2-hydroxy-2-methyl-3-oxobutanoate <=> CO2 + (-)-acetoin
   Genes: CLAU_2851
2. (R,R)-Butane-2,3-diol:NAD+ oxidoreductase
   H+ + NADH + (-)-acetoin <=> NAD + BDOH
   Genes: CLAU_0370

pyridine nucleotide cycling (plants)
1. NAD+ phosphohydrolase
   H2O + NAD => 2 H+ + AMP + Nicotinamide ribonucleotide
2. Nicotinamide ribonucleotide phosphohydrolase
   H2O + Nicotinamide ribonucleotide => Phosphate + N-Ribosylnicotinamide
   Genes: CLAU_2429

L-arginine degradation V (arginine deiminase pathway)
1. Carbamoyl-phosphate:L-ornithine carbamoyltransferase
   Ornithine + Carbamoylphosphate <=> H+ + Phosphate + Citrulline
   Genes: CLAU_0430 or CLAU_0569 or CLAU_2031 or CLAU_2941
2. L-Arginine iminohydrolase
   H2O + L-Arginine <=> NH3 + Citrulline
   Genes: CLAU_2940

serotonin degradation
1. 5-hydroxyindole acetaldehyde reductase
   NAD + 1H-indole-3-ethanol, 5-hydroxy- => H+ + NADH + 5-Hydroxyindoleacetaldehyde
   Genes: CLAU_0030 or CLAU_1040 or CLAU_1460 or CLAU_1764 or CLAU_1766 or CLAU_1794 or CLAU_2382 or CLAU_3196 or CLAU_3514 or CLAU_3655 or CLAU_3656 or CLAU_3861
2. RXN-10779
   L-Cysteine + 5-Hydroxyindoleacetaldehyde <=> H2O + 5-hydroxyindole thiazolidine carboxylate

3-chlorotoluene degradation II
1. 3-chlorobenzyl alcohol dehydrogenase
   NAD + 3-chlorobenzyl alcohol => H+ + NADH + 3-chlorobenzaldehyde
   Genes: CLAU_3619

D-arabitol degradation
1. ATP:D-xylulose 5-phosphotransferase
   ATP + D-Lyxulose <=> H+ + ADP + D-Xylulose5-phosphate

ammonia assimilation cycle III
1. L-Glutamate:ammonia ligase (ADP-forming)
   NH3 + ATP + L-Glutamate => H+ + Phosphate + ADP + L-Glutamine
   Genes: CLAU_1976
2. L-Glutamate:NADP+ oxidoreductase (transaminating)
   H+ + NADPH + L-Glutamine + 2-Oxoglutarate => NADP + 2 L-Glutamate

4-chlorobenzoate degradation
1. 4-Hydroxybenzoyl-CoA hydrolase
   H2O + 4-Hydroxybenzoyl-CoA => H+ + CoA + 4-Hydroxybenzoate
   Genes: CLAU_1483

L-cysteine biosynthesis VII (from S-sulfo-L-cysteine)
1. O3-Acetyl-L-serine acetate-lyase (adding hydrogen sulfide)
   O-Acetyl-L-serine + H2S2O3 => H+ + Acetate + L-Selenocysteine

cyanophycin metabolism
1. RXN-13439
   ATP + L-Aspartate + [L-4-(L-arginin-2-N-yl)aspartate]3 => H+ + Phosphate + ADP + cyanophycin primer-L-aspartate
   Genes: CLAU_2257

Biosynthesis of unsaturated fatty acids
1. rxn11717
   H2O + 8,11,14-Icosatrienoyl-CoA => H+ + CoA + 8,11,14-Icosatrienoate
   Genes: CLAU_0691
2. Icosanoyl-CoA hydrolase
   H2O + Icosanoyl-CoA => H+ + CoA + Arachidic acid
   Genes: CLAU_0691

L-valine degradation I
1. L-3-Amino-isobutanoate:2-oxoglutarate aminotransferase
   2-Oxoglutarate + L-3-Amino-isobutyrate <=> L-Glutamate + (2S)-2-methyl-3-oxopropanoate
   Genes: CLAU_0124

L-ornithine biosynthesis II
1. ATP:L-glutamate 5-phosphotransferase
   ATP + L-Glutamate <=> ADP + L-Glutamyl 5-phosphate
2. L-Glutamate-5-semialdehyde:NADP+ 5-oxidoreductase (phosphorylationg)
   H+ + NADPH + L-Glutamyl 5-phosphate => Phosphate + NADP + L-Glutamate5-semialdehyde
   Genes: CLAU_2623

adenine and adenosine salvage I
1. Adenosine:orthophosphate ribosyltransferase
   Phosphate + Adenosine <=> Adenine + Ribose 1-phosphate
   Genes: CLAU_0153
2. AMP:pyrophosphate phosphoribosyltransferase
   Adenine + PRPP => PPi + AMP
   Genes: CLAU_1232

superpathway of pentose and pentitol degradation
1. D-Xylose ketol-isomerase
   alpha-D-Xylose <=> D-Lyxulose
   Genes: CLAU_3839
2. Glycolate:NAD+ oxidoreductase
   NAD + Glycolate => H+ + NADH + Glyoxalate
   Genes: CLAU_0004

salidroside biosynthesis
1. 4-Hydroxyphenylethanol:NAD+ oxidoreductase
   NAD + Tyrosol => H+ + NADH + 4-Hydroxyphenylacetaldehyde
   Genes: CLAU_0030 or CLAU_1040 or CLAU_1460 or CLAU_1764 or CLAU_1766 or CLAU_1794 or CLAU_2382 or CLAU_3196 or CLAU_3514 or CLAU_3655 or CLAU_3656 or CLAU_3861

spermine biosynthesis
1. S-Adenosyl-L-methionine carboxy-lyase
   H+ + S-Adenosyl-L-methionine <=> CO2 + S-Adenosylmethioninamine
   Genes: CLAU_0209

sporopollenin precursors biosynthesis
1. fatty-acid-CoA thioesterase (dodecanoate)
   H2O + Lauroyl-CoA => H+ + CoA + ddca
   Genes: CLAU_0691

stearate biosynthesis I (animals and fungi)
1. fatty-acid-CoA thioesterase (octadecanoate)
   H2O + strcoa => H+ + CoA + ocdca
   Genes: CLAU_0691

superpathway of fatty acid biosynthesis II (plant)
1. Palmitate:CoA ligase (AMP-forming)
   ATP + CoA + Palmitate => PPi + AMP + Palmitoyl-CoA
   Genes: CLAU_1737

spermidine biosynthesis I
1. S-Adenosylmethioninamine:putrescine 3-aminopropyltransferase
   S-Adenosylmethioninamine + Putrescine <=> H+ + Spermidine + 5-Methylthioadenosine
   Genes: CLAU_0792

pyrimidine nucleobases salvage II
1. Cytosine aminohydrolase
   H+ + H2O + Cytosine <=> NH3 + Uracil
   Genes: CLAU_3964

drosopterin and aurodrosopterin biosynthesis
1. dihydropterin deaminase
   H+ + H2O + 7,8-dihydropterin => NH3 + 7,8-dihydrolumazine
   Genes: CLAU_0443

D-sorbitol degradation I
1. D-Glucitol:NAD+ 2-oxidoreductase
   NAD + Sorbitol <=> H+ + NADH + D-Fructose
   Genes: CLAU_0630
2. RXN-14515
   D-Fructose <=> FRUCTOSE

fluoroacetate and fluorothreonine biosynthesis
1. 5'-deoxy-5'-fluoroadenosine phosphorylase
   Phosphate + 5'-Deoxy-5'-fluoroadenosine => Adenine + 5-fluoro-5-deoxy-D-ribose 1-phosphate
   Genes: CLAU_0153

4-amino-2-methyl-5-diphosphomethylpyrimidine biosynthesis
1. ATP:4-amino-2-methyl-5-phosphomethylpyrimidine phosphotransferase
   ATP + 4-Amino-5-phosphomethyl-2-methylpyrimidine <=> ADP + 4-Amino-2-methyl-5-diphosphomethylpyrimidine
   Genes: CLAU_1164

jadomycin biosynthesis
1. Acetyl-CoA:carbon-dioxide ligase (ADP-forming)
   ATP + Acetyl-CoA + H2CO3 => H+ + Phosphate + ADP + Malonyl-CoA
   Genes: CLAU_1991 and CLAU_1992 and CLAU_1993 and CLAU_1995

aspartate superpathway
1. Deamino-NAD+:ammonia ligase (AMP-forming)
   NH3 + ATP + Deamido-NAD => H+ + PPi + AMP + NAD

butanol and isobutanol biosynthesis (engineered)
1. RXN-14986
   NAD + 3-Ethylmalate => CO2 + NADH + 2-Oxovalerate
   Genes: CLAU_1748 or CLAU_2921

peptidoglycan biosynthesis IV (Enterococcus faecium)
1. RXN-11350
   2 N-acetylmuramoyl-L-alanyl-D-isoglutaminyl-N-(beta-D-asparaginyl)-L-lysyl-D-alanyl-D-alanine-diphosphoundecaprenyl-N-acetylglucosamine => H+ + Bactoprenyl diphosphate + Und-PP-{[beta-D-GlcNAc-(1->4)]-MurNAc-L-Ala-gamma-D-iGln-(6-N-beta-D-Asn)-L-Lys-D-Ala-D-Ala}2
   Genes: CLAU_1254 or CLAU_1684 or CLAU_2368 or CLAU_2625 or CLAU_3064 or CLAU_3602 or CLAU_3603

L-asparagine biosynthesis II
1. L-Aspartate:ammonia ligase (AMP-forming)
   NH3 + ATP + L-Aspartate => H+ + PPi + AMP + L-Asparagine

formaldehyde assimilation I (serine pathway)
1. formaldehyde thf binding
   H4PteGlun + Formaldehyde <=> H2O + (-)CH2H4folate

gluconeogenesis I
1. ATP:oxaloacetate carboxy-lyase (transphosphorylating)
   ATP + Oxaloacetate <=> ADP + CO2 + Phosphoenolpyruvate
   Genes: CLAU_2645
2. (S)-Malate:NADP+ oxidoreductase(oxaloacetate-decarboxylating)
   NAD + L-Malate => CO2 + NADH + Pyruvate
   Genes: CLAU_1659

toxoflavin biosynthesis
1. 2,5-Diamino-6-hydroxy-4-(5-phosphoribosylamino)-pyrimidine
   H+ + H2O + 2,5-Diamino-6-(5'-phosphoribosylamino)-4-pyrimidineone <=> NH3 + 5-Amino-6--5-phosphoribosylaminouracil
2. 5-amino-6-(5-phosphoribitylamino)uracil:NADP+ 1'-oxidoreductase
   H+ + NADPH + 5-Amino-6--5-phosphoribosylaminouracil => NADP + 5-Amino-6--5-phosphoribitylaminouracil
   Genes: CLAU_0296

2-deoxy-D-glucose 6-phosphate degradation
1. 2-deoxy-D-gluconate 3-dehydrogenase
   NAD + 2-Deoxy-D-gluconate => H+ + NADH + 3-Dehydro-2-deoxy-D-gluconate
   Genes: CLAU_0631

4-aminobutanoate degradation V
1. 4-Hydroxybutanoate:NAD+ oxidoreductase
   NAD + 4-Hydroxybutanoate <=> H+ + NADH + 4-Oxobutanoate
   Genes: CLAU_1695

oleate biosynthesis I (plants)
1. acyl coa transferase (c18:1(c9))
   ATP + CoA + Oleate => PPi + AMP + cis-octadec-9-enoyl-coa
   Genes: CLAU_1737

superpathway of coenzyme A biosynthesis III (mammals)
1. ATP:pantothenate 4'-phosphotransferase
   ATP + PAN <=> H+ + ADP + 4-phosphopantothenate
   Genes: CLAU_1938
2. (R)-4'-Phosphopantothenate:L-cysteine ligase
   ATP + L-Cysteine + 4-phosphopantothenate => H+ + PPi + AMP + (R)-4'-Phosphopantothenoyl-L-cysteine
   Genes: CLAU_3253

(S)-propane-1,2-diol degradation
1. Propane-1,3-diol:NAD+ 1-oxidoreductase
   NAD + Optal => H+ + NADH + Propanal
   Genes: CLAU_0030 or CLAU_1040 or CLAU_1460 or CLAU_1764 or CLAU_1766 or CLAU_1794 or CLAU_2382 or CLAU_3196 or CLAU_3514 or CLAU_3655 or CLAU_3656 or CLAU_3861

citrate lyase activation
1. triphosphoribosyl-dephospho-CoA synthase
   H+ + ATP + Dephospho-CoA <=> Adenine + 2'-(5''-triphosphoribosyl)-3'-dephospho-CoA
   Genes: CLAU_0583

L-lysine biosynthesis III
1. rxn03012
   H+ + H2O + tetrahydrodipicolinate <=> L-2-Amino-6-oxopimelate

Glyoxylate and dicarboxylate metabolism
1. Glycolate:NADP+ oxidoreductase
   NADP + Glycolate => H+ + NADPH + Glyoxalate
   Genes: CLAU_0977

anaerobic aromatic compound degradation (Thauera aromatica)
1. benzoyl-CoA reductase
   2 Phosphate + 2 ADP + 2 Oxidized-2-4Fe-4S-Ferredoxins + Cyclohexa-1,5-dienecarbonyl-CoA <=> 2 H2O + 2 ATP + 2 Reduced-2-4Fe-4S-Ferredoxins + Benzoyl-CoA
   Genes: CLAU_1442
2. 4-hydroxybenzoyl-CoA reductase
   H2O + Oxidized-2-4Fe-4S-Ferredoxins + Benzoyl-CoA => 2 H+ + Reduced-2-4Fe-4S-Ferredoxins + 4-Hydroxybenzoyl-CoA
   Genes: CLAU_0406

N6-L-threonylcarbamoyladenosine37-modified tRNA biosynthesis
1. ATP:L-threonyl,bicarbonate adenylyltransferase
   L-Threonine + ATP + H2CO3 => H2O + PPi + (L-threonylcarbamoyl)adenylate

superpathway of ammonia assimilation (plants)
1. L-glutamate:ferredoxin oxidoreductase (transaminating)
   2 H+ + L-Glutamine + 2-Oxoglutarate + 2 Reduced-2-4Fe-4S-Ferredoxins => 2 L-Glutamate + 2 Oxidized-2-4Fe-4S-Ferredoxins
   Genes: CLAU_3758

(aminomethyl)phosphonate degradation
1. Pyrophosphate phosphohydrolase
   H+ + 2 Phosphate => H2O + PPi
   Genes: CLAU_3055

superpathway of pyridoxal 5'-phosphate biosynthesis and salvage
1. RXN-13179
   NAD + 4-(Phosphonooxy)-L-threonine <=> CO2 + NADH + 3-Amino-2-oxopropyl phosphate
   Genes: CLAU_2384

L-alanine degradation II (to D-lactate)
1. (R)-Lactate:NAD+ oxidoreductase
   H+ + NADH + Pyruvate => NAD + D-Lactate
   Genes: CLAU_1108

L-glutamate biosynthesis IV
1. L-glutamate:NAD+ oxidoreductase (transaminating)
   H+ + L-Glutamine + 2-Oxoglutarate + NADH => 2 L-Glutamate + NAD
   Genes: CLAU_3759

pyruvate fermentation to butanoate
1. 3-hydroxyacyl CoA reductase
   ETF-Reduced + Crotonyl-CoA => H+ + Butyryl-CoA + ETF-Oxidized
   Genes: CLAU_1738 and CLAU_1739 and CLAU_1740 and CLAU_1742

L-histidine degradation III
1. 5-Formiminotetrahydrofolate:L-glutamate N-formiminotransferase
   H4PteGlun + N-Formimino-L-glutamate => L-Glutamate + 5-Formiminotetrahydrofolate
   Genes: CLAU_0228

4-methylcatechol degradation (ortho cleavage)
1. 4-Methylmuconolactone lyase (decyclizing)
   H+ + 3-Methyl-cis,cis-muconate <=> 4-Methylmuconolactone
   Genes: CLAU_3644

polyisoprenoid biosynthesis (E. coli)
1. di-trans,poly-cis-Decaprenyl-diphosphate:isopentenyl-diphosphate
   8 Isopentenyldiphosphate + Farnesyldiphosphate => Bactoprenyl diphosphate + 8 PPi
2. Undecaprenyl-diphosphate phosphohydrolase
   Bactoprenyl diphosphate + H2O => H+ + Phosphate + (2Z,6Z,10Z,14Z,18Z,22Z,26Z,30Z,34E,38E)-3,7,11,15,19,23,27,31,35,39,43-undecamethyltetratetraconta-2,6,10,14,18,22,26,30,34,38,42-undecaen-1-yl phosphate
   Genes: CLAU_3605

adenine and adenosine salvage III
1. IMP:pyrophosphate phosphoribosyltransferase
   HYXN + PRPP => PPi + IMP

aerobic respiration I (cytochrome c)
1. NADH dehydrogenase (ubiquinone-8 )
   5 H+ + NADH + UQ <=> NAD + 4 ext_PROTON + UQH2

superoxide radicals degradation
1. hydrogen-peroxide:hydrogen-peroxide oxidoreductase
   2 H2O2 => 2 H2O + O2

Entner-Doudoroff shunt
1. 2-dehydro-3-deoxy-D-gluconate-6-phosphate
   2-Keto-3-deoxy-6-phosphogluconate <=> Pyruvate + Glyceraldehyde3-phosphate

assimilatory sulfate reduction II
1. SULFITE-REDUCTASE-FERREDOXIN-RXN
   3 H2O + H2S + 3 Oxidized-2-4Fe-4S-Ferredoxins <=> 8 H+ + Sulfite + 3 Reduced-2-4Fe-4S-Ferredoxins
   Genes: (CLAU_0421 and CLAU_0422 and CLAU_0423) or (CLAU_0594 and CLAU_0595)

methylerythritol phosphate pathway II
1. (E)-4-hydroxy-3-methylbut-2-en-1-yl-diphosphate:oxidized ferredoxin oxidoreductase
   H+ + 2 Reduced-2-4Fe-4S-Ferredoxins + 2-C-methyl-D-erythritol2-4-cyclodiphosphate => H2O + 2 Oxidized-2-4Fe-4S-Ferredoxins + 1-Hydroxy-2-methyl-2-butenyl 4-diphosphate
   Genes: CLAU_3309

L-lysine fermentation to acetate and butanoate
1. Butanoyl-CoA:acetoacetate CoA-transferase
   Acetoacetate + Butyryl-CoA <=> Acetoacetyl-CoA + Butyrate

siroheme biosynthesis
1. S-Adenosyl-L-methionine:uroporphyrin-III C-methyltransferase
   NAD + Precorrin 2 <=> 2 H+ + NADH + Sirohydrochlorin
   Genes: CLAU_1088
2. S-Adenosyl-L-methionine:uroporphyrin-III C-methyltransferase
   Fe2+ + Sirohydrochlorin <=> 2 H+ + Siroheme
   Genes: CLAU_1088

NAD phosphorylation and dephosphorylation
1. ATP:NAD+ 2'-phosphotransferase
   ATP + NAD => H+ + ADP + NADP

L-threonine degradation I
1. acetyl-CoA:phosphate acetyltransferase
   Phosphate + Propionyl-CoA <=> CoA + Propionyl phosphate

NAD salvage pathway II (PNC IV cycle)
1. Nicotinamide-D-ribonucleotide amidohydrolase
   H2O + Nicotinamide ribonucleotide <=> NH3 + Nicotinate ribonucleotide
   Genes: CLAU_1724

L-glutamate biosynthesis III
1. L-Glutamate:NADP+ oxidoreductase (deaminating)
   H+ + NH3 + NADPH + 2-Oxoglutarate => H2O + NADP + L-Glutamate

L-asparagine degradation III (mammalian)
1. L-Aspartate:2-oxoglutarate aminotransferase
   L-Aspartate + 2-Oxoglutarate <=> L-Glutamate + Oxaloacetate
   Genes: CLAU_1188 or CLAU_0207 or CLAU_0901 or CLAU_1310 or CLAU_2472 or CLAU_3333

ethanol degradation I
1. acetaldehyde:NAD+ oxidoreductase (CoA-acetylating)
   H+ + NADPH + Acetyl-CoA => NADP + CoA + Acetaldehyde
   Genes: CLAU_1772 or CLAU_1783 or CLAU_3204 or CLAU_3655 or CLAU_3656
2. Ethanol:NAD+ oxidoreductase
   H+ + NADH + Acetaldehyde <=> NAD + Ethanol
   Genes: CLAU_0030 or CLAU_1040 or CLAU_1460 or CLAU_1764 or CLAU_1766 or CLAU_1794 or CLAU_2382 or CLAU_3196 or CLAU_3514 or CLAU_3655 or CLAU_3656 or CLAU_3861

superpathway of pyrimidine ribonucleosides salvage
1. ATP:CMP phosphotransferase
   ATP + CMP <=> ADP + CDP
   Genes: CLAU_0211

thioredoxin pathway
1. NADP-thioredoxin reductase
   H+ + NADPH + Ox-Thioredoxin => NADP + Red-Thioredoxin
   Genes: CLAU_1844

superpathway of L-aspartate and L-asparagine biosynthesis
1. L-Aspartate ammonia-lyase
   L-Aspartate => NH3 + Fumarate
   Genes: CLAU_2415

pyrimidine nucleobases salvage I
1. UMP:pyrophosphate phosphoribosyltransferase
   Uracil + PRPP => PPi + UMP
   Genes: CLAU_2279 or CLAU_3082

pyruvate fermentation to butanol I
1. rxn02527
   H+ + NADH + Butanal => NAD + n-Butanol
   Genes: CLAU_0392

glycerol degradation V
1. Glycerol:NAD+ oxidoreductase
   NAD + Glycerol <=> H+ + NADH + Glycerone
   Genes: CLAU_0711

phosphatidate biosynthesis (yeast)
1. RXN-15043
   cis-octadec-9-enoyl-coa + 1-Acyl-sn-glycerol 3-phosphate <=> CoA + (2R)-2,3-bis[(9Z)-octadec-9-enoyloxy]propyl phosphate
   Genes: CLAU_2673 or CLAU_1726

L-alanine biosynthesis I
1. L-Valine:2-oxoglutarate aminotransferase
   L-Glutamate + 3-Methyl-2-oxobutanoate <=> 2-Oxoglutarate + L-Valine
   Genes: CLAU_2887

pyrimidine deoxyribonucleotides de novo biosynthesis II
1. RXN0-723
   CTP + Reduced-2-4Fe-4S-Ferredoxins => H2O + Oxidized-2-4Fe-4S-Ferredoxins + dCTP
   Genes: CLAU_2231
2. RXN0-724
   UTP + Reduced-2-4Fe-4S-Ferredoxins => H2O + dUTP + Oxidized-2-4Fe-4S-Ferredoxins
   Genes: CLAU_2231

2,4-dichlorotoluene degradation
1. RXN-10099
   H+ + 3,5-Dichloro-2-methylmuconate <=> 3,5-Dichloro-2-methylmuconolactone
   Genes: CLAU_3644

pyrimidine ribonucleosides salvage I
1. ATP:uridine 5'-phosphotransferase
   ATP + Uridine => H+ + ADP + UMP
   Genes: CLAU_2325

thiamine diphosphate biosynthesis II (Bacillus)
1. 2-methyl-4-amino-5-hydroxymethylpyrimidine-diphosphate:2-(2-carboxy-4-methylthiazol-5-yl)ethyl phosphate 2-methyl-4-aminopyrimidine-5-methenyltransferase
   2 H+ + 4-Amino-2-methyl-5-diphosphomethylpyrimidine + 2-(2-Carboxy-4-methylthiazol-5-yl)ethyl phosphate <=> PPi + CO2 + Thiamine phosphate

Benzoate degradation
1. (S)-3-Hydroxybutanoyl-CoA:NADP+ oxidoreductase
   H+ + NADPH + Acetoacetyl-CoA => NADP + (S)-3-Hydroxybutyryl-CoA

xanthine and xanthosine salvage
1. XMP:pyrophosphate phosphoribosyltransferase
   XAN + PRPP => PPi + XMP
   Genes: CLAU_3524

glycine biosynthesis IV
1. L-Threonine acetaldehyde-lyase
   L-Threonine => Acetaldehyde + Glycine
   Genes: CLAU_0663

glycerol-3-phosphate to cytochrome bo oxidase electron transfer
1. glycerol-3-phosphate dehydrogenase (ubiquinone-8)
   Glycerone-phosphate + UQH2 => Glycerol-3-phosphate + UQ
   Genes: CLAU_2082

superpathway of methylglyoxal degradation
1. (S)-Lactaldehyde:NADP+ oxidoreductase
   NADP + L-Lactaldehyde <=> H+ + NADPH + 2-Oxopropanal
   Genes: CLAU_0793

Propanoate metabolism
1. Glycerone-phosphate phospho-lyase
   Glycerone-phosphate <=> Phosphate + 2-Oxopropanal
   Genes: CLAU_2744

UTP and CTP dephosphorylation I
1. Cytidine-5'-monophosphate phosphohydrolase
   H2O + CMP => Phosphate + Cytidine
   Genes: CLAU_2429

superpathway of guanine and guanosine salvage
1. GMP:pyrophosphate phosphoribosyltransferase
   Guanine + PRPP => PPi + GMP

ammonia oxidation I (aerobic)
1. Hydroxylamine:oxygen oxidoreductase
   5 H+ + 2 Reduced-2-4Fe-4S-Ferredoxins + Nitrite => H2O + 2 Oxidized-2-4Fe-4S-Ferredoxins + Hydroxylamine

dissimilatory sulfate reduction I (to hydrogen sufide))
1. ADENYLYLSULFATE-REDUCTASE-RXN
   ETF-Reduced + APS => 2 H+ + AMP + Sulfite + ETF-Oxidized

L-ascorbate biosynthesis IV
1. RXN-8784
   L-xylo-hex-3-ulono-1,4-lactone <=> H+ + L-Ascorbate

CMP-pseudaminate biosynthesis
1. FlaA1
   UDP-N-acetylglucosamine => H2O + UDP-2-acetamido-2,6-dideoxy-beta-L-arabino-4-hexulose
   Genes: CLAU_2559

pentose phosphate pathway (non-oxidative branch)
1. Sedoheptulose-7-phosphate:D-glyceraldehyde-3-phosphate
   Glyceraldehyde3-phosphate + Sedoheptulose7-phosphate <=> D-Erythrose4-phosphate + 6-O-phosphonato-beta-D-fructofuranose
   Genes: CLAU_0642 or CLAU_1763

reductive acetyl coenzyme A pathway I (homoacetogenic bacteria)
1. Formate:tetrahydrofolate ligase (ADP-forming)
   ATP + Formate + H4PteGlun => Phosphate + ADP + FORMYL-THF-GLU-N
   Genes: CLAU_1576

superpathway of acrylonitrile degradation
1. AMID5
   H2O + Acrylamide => NH3 + Acrylate

superpathway of aromatic compound degradation via 3-oxoadipate
1. 2-keto-4-pentenoate (vinylpyruvate)hydratase
   H2O + 2-keto-4-pentenoate => 4-Hydroxy-2-oxovalerate
   Genes: CLAU_2331

ethylene glycol biosynthesis (engineered)
1. RXN-14023
   H+ + NADPH + Glycolaldehyde => NADP + 1,2-Ethanediol
   Genes: CLAU_0392

indole-3-acetate biosynthesis III (bacteria)
1. Indole-3-acetamide amidohydrolase
   H+ + Indole-3-acetamide => NH3 + Indoleacetate

L-ascorbate degradation III
1. RXN-12869
   O2 + 2 Dehydroascorbate => 2 H+ + 2 2,3-cyclic oxalyl theronolactone
2. RXN-12872
   2,3-cyclic oxalyl theronolactone <=> 3,4-cyclic oxalyl theronolactone

superpathway of cholesterol degradation I (cholesterol oxidase)
1. propanoyl-CoA C-acyltransferase
   CoA + 3,24-dioxocholest-4-en-26-oyl-CoA => Propionyl-CoA + 3-oxochol-4-en-24-oyl-CoA
   Genes: CLAU_0409

aldoxime degradation
1. Nicotinamide amidohydrolase
   H2O + Nicotinamide <=> NH3 + Niacin

ascorbate glutathione cycle
1. rxn02280
   2 monodehydroascorbate_radical <=> H+ + L-Ascorbate + Dehydroascorbate

L-arginine degradation X (arginine monooxygenase pathway)
1. 4-Guanidinobutanamide amidohydrolase
   H2O + 4-Guanidinobutanamide => NH3 + 4-Guanidinobutanoate

glucose degradation (oxidative)
1. D-Glucono-1,5-lactone lactonohydrolase
   H2O + Gluconolactone => H+ + GLCN

Glycolysis / Gluconeogenesis
1. RXN-6182
   beta-D-Glucose 6-phosphate <=> 6-O-phosphonato-beta-D-fructofuranose
   Genes: CLAU_1527
2. 3-Phospho-D-glycerate 1,2-phosphomutase
   H2O + DPG => Phosphate + 3-Phosphoglycerate
   Genes: CLAU_0686

bile acid biosynthesis, neutral pathway
1. Propanoyl-CoA:acetyl-CoA C-acyltransferase
   CoA + 3alpha,7alpha,12alpha-Trihydroxy-5beta-24-oxocholestanoyl-CoA => Propionyl-CoA + Choloyl-CoA
   Genes: CLAU_0409
2. RXN-9850
   CoA + 3alpha,7alpha-dihydroxy-24-oxo-5beta-cholestanoyl CoA => Propionyl-CoA + Chenodeoxycholoyl-CoA
   Genes: CLAU_0409

superpathway of tetrahydrofolate biosynthesis and salvage
1. 10-Formyltetrahydrofolate:5'-phosphoribosylglycinamide
   GAR + FORMYL-THF-GLU-N <=> H+ + H4PteGlun + N-Formyl-GAR
   Genes: CLAU_2871

superpathway of L-methionine biosynthesis (by sulfhydrylation)
1. 1.8.4.8-RXN
   Ox-Thioredoxin + Sulfite + Adenosine 3-5-bisphosphate => Red-Thioredoxin + 3-phosphoadenylylsulfate
   Genes: (CLAU_0421 and CLAU_0422 and CLAU_0423) or (CLAU_0593 and CLAU_0594)

L-histidine degradation II
1. N-formyl-L-glutamate amidohydrolase
   H2O + N-formyl-L-glutamate => Formate + L-Glutamate
   Genes: CLAU_0484

protein S-nitrosylation and denitrosylation
1. Ammonia:(acceptor) oxidoreductase
   2 H+ + NADH + Hydroxylamine => NH3 + H2O + NAD
   Genes: CLAU_0784 or CLAU_2788

N-acetylglutaminylglutamine amide biosynthesis
1. RXN-13456
   L-Glutamine + N-acetyl-L-glutaminyl-L-glutamine <=> L-Glutamate + (2S)-2-[[(2S)-2-acetamido-5-amino-5-oxopentanoyl]amino]pentanediamide
   Genes: CLAU_1758

inosine-5'-phosphate biosynthesis II
1. 1-(5-Phospho-D-ribosyl)-5-amino-4-imidazolecarboxylate carboxy-lyase
   2 H+ + 5'-Phosphoribosyl-4-carboxy-5-aminoimidazole <=> CO2 + AIR
   Genes: CLAU_2867

monoacylglycerol metabolism (yeast)
1. RXN-15091
   CTP + 1,3-dihydroxypropan-2-yl (9Z)-octadec-9-enoate => H+ + CDP + 1-Acyl-sn-glycerol 3-phosphate
   Genes: CLAU_2824

UDP-N,N'-diacetylbacillosamine biosynthesis
1. UDP-N-acetyl-alpha-D-glucosamine hydro-lyase
   UDP-N-acetylglucosamine <=> H2O + UDP-2-acetamido-2,6-dideoxy-alpha-D-xylo-4-hexulose
   Genes: CLAU_2559

L-tryptophan degradation X (mammalian, via tryptamine)
1. indole-3-ethanol:NADP+ oxidoreductase
   H+ + NADPH + Indoleacetaldehyde => NADP + Tryptophol
   Genes: CLAU_0392

indole-3-acetate biosynthesis V (bacteria and fungi)
1. 3-Indoleacetonitrile aminohydrolase
   2 H2O + 3-Indoleacetonitrile => NH3 + Indoleacetate
   Genes: CLAU_0217

ammonia oxidation III
1. RXN-3482
   Pyruvate + Hydroxylamine <=> H2O + pyruvic oxime

shikimate degradation II
1. shikimate:NAD+ 3-oxidoreductase
   H+ + NADH + 3-Dehydroshikimate => NAD + Shikimate
   Genes: CLAU_0873